One subsystem of AGORA2 Campylobacter coli 86119, a genome-scale metabolic model of Campylobacter coli 86119, version 2.01: 10 reactions and 12 genes.

1. D-Glutamate hydro-lyase (cyclizing)
   D-Glutamate ⇌ 5-Oxo-D-proline + H2O  (cytosol)
   Genes: CCO16_RS07710

2. glutamate racemase, EC 5.1.1.3
   D-Glutamate ⇌ L-glutamate  (cytosol)
   Genes: 887289.3.834.peg
   MetaNetX MNXR31606

3. L-Alanine Transaminase, EC 2.6.1.2
   2-Oxoglutarate + L-alanine ⇌ L-glutamate + Pyruvate  (cytosol)
   Rhea 19456; KEGG R00258; MetaNetX MNXR95698

4. ATP:L-glutamate 1-phosphotransferase
   ATP + L-glutamate + H+ ⇌ ADP + L-Glutamyl 1-phosphate  (cytosol)
   Genes: WP_004289216.1 or CCO16_RS04220

5. Glutamine Synthetase, EC 6.3.1.2
   ATP + L-glutamate + Ammonium → ADP + L-glutamine + H+ + phosphate  (cytosol)
   Genes: 887289.3.127_18.peg
   Rhea 16172; KEGG R00253; MetaNetX MNXR100024

6. L-Glutamate:NADP+ oxidoreductase (transaminating), EC 1.4.1.13
   2 L-glutamate + NADP+ ⇌ 2-Oxoglutarate + L-glutamine + H+ + NADPH  (cytosol)
   Genes: CCO16_RS09060 and CCO16_RS09065
   MetaNetX MNXR31609

7. glutamate synthase (NADH2), EC 1.4.1.13
   2-Oxoglutarate + L-glutamine + H+ + NADH → 2 L-glutamate + NAD+  (cytosol)
   Genes: 887289.3.17_2.peg or 887289.3.18_1.peg
   MetaNetX MNXR31608

8. Glutamate Decarboxylase, EC 4.1.1.15
   L-glutamate + H+ → 4-Aminobutanoate + CO2  (cytosol)
   Genes: CCO16_RS01180 or speA [WP_002776646.1]
   Rhea 17788; KEGG R00261; MetaNetX MNXR95942

9. 1-pyrroline-5-carboxylate dehydrogenase, EC 1.5.1.12
   1-Pyrroline-5-carboxylate + 2 H2O + NAD+ → L-glutamate + H+ + NADH  (cytosol)
   Genes: CCO16_RS06845
   MetaNetX MNXR69619

10. 1-pyrroline-5-carboxylate dehydrogenase, EC 1.5.1.12
   L-Glutamate 5-semialdehyde + H2O + NAD+ → L-glutamate + 2 H+ + NADH  (cytosol)
   Genes: CCO16_RS06845
   MetaNetX MNXR32297

Subsystem: Glutamate metabolism